Glycerophospholipid metabolism in Halomonas huangheensis
Subsystem of KBase model GCF_001431725.1, a genome-scale metabolic model of Halomonas huangheensis. It holds 103 reactions and 19 genes.
The model file names no subsystems; reactions are grouped by the subsystem or pathway that their identifiers have in BiGG, VMH, KEGG or MetaCyc, so a group may be only a fragment of its pathway.

- H2O + 1-Acyl-sn-glycero-3-phosphoethanolamine hexadec-9-enoyl <-> H+ + Glycerophosphoethanolamine + hexadecenoate in the cytosol. Lysophospholipase L1 (2-acylglycerophosphoethanolamine, n-C16:1) (periplasm) (EC 3.1.1.5), encoded by AR456_RS00760.
- H2O + 2-Acyl-sn-glycero-3-phosphoethanolamine dodecanoyl <-> H+ + Glycerophosphoethanolamine + ddca in the cytosol. Lysophospholipase L2 (2-acylglycerophosphoethanolamine, n-C12:0) (EC 3.1.1.5), encoded by AR456_RS00760.
- H2O + L-2-Lysophosphatidylethanolamine <-> H+ + Glycerophosphoethanolamine + octadecenoate in the cytosol. Lysophospholipase L1 (2-acylglycerophosphoethanolamine, n-C18:1) (periplasm) (EC 3.1.1.5), encoded by AR456_RS00760.
- H2O + 2-Acyl-sn-glycero-3-phosphoethanolamine (n-C16:0) <-> H+ + Palmitate + Glycerophosphoethanolamine in the cytosol. Lysophospholipase L2 (2-acylglycerophosphoethanolamine, n-C16:0) (EC 3.1.1.5), encoded by AR456_RS00760.
- H2O + 1-hexadecanoyl-sn-glycerol 3-phosphate <-> 2 H+ + Glycerol-3-phosphate + Palmitate in the cytosol. Lysophospholipase L1 (2-acylglycerophosphotidate, n-C16:0) (periplasm) (EC 3.1.1.5), encoded by AR456_RS00760.
- H2O + 2-dodecanoyl-sn-glycerol 3-phosphate <-> 2 H+ + Glycerol-3-phosphate + ddca in the cytosol. Lysophospholipase L2 (2-acylglycerophosphotidate, n-C12:0) (EC 3.1.1.5), encoded by AR456_RS00760.
- H2O + 1-dodecanoyl-sn-glycerol 3-phosphate <-> H+ + Glycerol-3-phosphate + ddca in the cytosol. Lysophospholipase L1 (2-acylglycerophosphotidate, n-C12:0) (periplasm) (EC 3.1.1.5), encoded by AR456_RS00760.
- H2O + 2-octadec-11-enoyl-sn-glycerol 3-phosphate <-> 2 H+ + Glycerol-3-phosphate + octadecenoate in the cytosol. Lysophospholipase L2 (2-acylglycerophosphotidate, n-C18:1) (EC 3.1.1.5), encoded by AR456_RS00760.
- H2O + 1-octadec-11-enoyl-sn-glycerol 3-phosphate <-> 2 H+ + Glycerol-3-phosphate + octadecenoate in the cytosol. Lysophospholipase L1 (2-acylglycerophosphotidate, n-C18:1) (periplasm) (EC 3.1.1.5), encoded by AR456_RS00760.
- NADP + Glycerol-3-phosphate <-> NADPH + H+ + Glycerone-phosphate in the cytosol. sn-Glycerol-3-phosphate:NADP+ 2-oxidoreductase (EC 1.1.1.94), encoded by AR456_RS05255.
- NAD + Glycerol-3-phosphate <-> NADH + H+ + Glycerone-phosphate in the cytosol. sn-Glycerol-3-phosphate:NAD+ 2-oxidoreductase (EC 1.1.1.8, 1.1.1.94), encoded by AR456_RS05255.
- H+ + Glycerol-3-phosphate + Octadecanoyl-ACP -> ACP + 1-octadecanoyl-sn-glycerol 3-phosphate in the cytosol. glycerol-3-phosphate acyltransferase (C18:0) (EC 2.3.1.15), encoded by AR456_RS03770 or (AR456_RS04475 and AR456_RS07650).
- H2O + 1-octadecanoyl-sn-glycerol 3-phosphate <-> H+ + Glycerol-3-phosphate + ocdca in the cytosol. Lysophospholipase L1 (2-acylglycerophosphotidate, n-C18:0) (periplasm) (EC 3.1.1.5), encoded by AR456_RS00760.
- Glycerol-3-phosphate + CDP-1,2-dihexadecanoylglycerol <-> CMP + Phosphatidylglycerophosphate dihexadecanoyl in the cytosol. Phosphatidylglycerol synthase (n-C16:0) (EC 2.7.8.5), encoded by AR456_RS14380 and AR456_RS08870.
- H2O + Phosphatidylglycerophosphate dihexadecanoyl -> Phosphate + H+ + Phosphatidylglycerol dihexadecanoyl in the cytosol. phosphatidylglycerol phosphate phosphatase (n-C16:0) (EC 3.1.3.27), encoded by AR456_RS04715 and AR456_RS18080.
- Glycerol-3-phosphate + CDP-1,2-dioctadec-11-enoylglycerol <-> CMP + Phosphatidylglycerophosphate dioctadec-11-enoyl in the cytosol. Phosphatidylglycerol synthase (n-C18:1) (EC 2.7.8.5), encoded by AR456_RS14380 and AR456_RS08870.
- H2O + Phosphatidylglycerophosphate dioctadec-11-enoyl -> Phosphate + H+ + Phosphatidylglycerol dioctadec-11-enoyl in the cytosol. phosphatidylglycerol phosphate phosphatase (n-C18:1) (EC 3.1.3.27), encoded by AR456_RS04715 and AR456_RS18080.
- H2O + 2-octadecanoyl-sn-glycerol 3-phosphate <-> 2 H+ + Glycerol-3-phosphate + ocdca in the cytosol. Lysophospholipase L2 (2-acylglycerophosphotidate, n-C18:0) (EC 3.1.1.5), encoded by AR456_RS00760.
- H2O + 2-hexadec-9-enoyl-sn-glycerol 3-phosphate <-> 2 H+ + Glycerol-3-phosphate + hexadecenoate in the cytosol. Lysophospholipase L2 (2-acylglycerophosphotidate, n-C16:1) (EC 3.1.1.5), encoded by AR456_RS00760.
- Glycerol-3-phosphate + Dodecanoyl-ACP -> ACP + 1-dodecanoyl-sn-glycerol 3-phosphate in the cytosol. glycerol-3-phosphate acyltransferase (C12:0) (EC 2.3.1.15), encoded by AR456_RS03770 or (AR456_RS04475 and AR456_RS07650).
- H+ + Dodecanoyl-ACP + 1-dodecanoyl-sn-glycerol 3-phosphate -> ACP + 1,2-didodecanoyl-sn-glycerol 3-phosphate in the cytosol. 1-tetradecanoyl-sn-glycerol 3-phosphate O-acyltransferase (n-C12:0) (EC 2.3.1.51), encoded by AR456_RS20400 and AR456_RS01915.
- CTP + 1,2-didodecanoyl-sn-glycerol 3-phosphate <-> PPi + H+ + CDP-1,2-didodecanoylglycerol in the cytosol. CDP-diacylglycerol synthetase (n-C12:0) (EC 2.7.7.41), encoded by AR456_RS20395 and AR456_RS02805.
- L-Serine + CDP-1,2-didodecanoylglycerol -> CMP + 2 H+ + phosphatidylserine didodecanoyl in the cytosol. Phosphatidylserine syntase (n-C12:0) (EC 2.7.8.8), encoded by AR456_RS02480.
- 2 H+ + phosphatidylserine didodecanoyl <-> CO2 + phosphatidylethanolamine didodecanoyl in the cytosol. Phosphatidylserine decarboxylase (n-C12:0) (EC 4.1.1.65), encoded by AR456_RS05150.
- Glycerol-3-phosphate + CDP-1,2-didodecanoylglycerol <-> CMP + Phosphatidylglycerophosphate didodecanoyl in the cytosol. Phosphatidylglycerol synthase (n-C12:0) (EC 2.7.8.5), encoded by AR456_RS14380 and AR456_RS08870.
- H2O + Phosphatidylglycerophosphate didodecanoyl -> Phosphate + H+ + Phosphatidylglycerol didodecanoyl in the cytosol. phosphatidylglycerol phosphate phosphatase (n-C14:0) (EC 3.1.3.27), encoded by AR456_RS04715 and AR456_RS18080.
- ATP + 1,2-Diacyl-sn-glycerol didodecanoyl <-> ADP + 1,2-didodecanoyl-sn-glycerol 3-phosphate in the cytosol. diacylglycerol kinase (n-C12:0) (EC 2.7.1.107), encoded by AR456_RS17830.
- Glycerol-3-phosphate + CDP-1,2-dioctadecanoylglycerol <-> CMP + Phosphatidylglycerophosphate dioctadecanoyl in the cytosol. Phosphatidylglycerol synthase (n-C18:0) (EC 2.7.8.5), encoded by AR456_RS14380 and AR456_RS08870.
- H2O + Phosphatidylglycerophosphate dioctadecanoyl -> Phosphate + H+ + Phosphatidylglycerol dioctadecanoyl in the cytosol. phosphatidylglycerol phosphate phosphatase (n-C18:0) (EC 3.1.3.27), encoded by AR456_RS04715 and AR456_RS18080.
- H2O + 2-hexadecanoyl-sn-glycerol 3-phosphate <-> 2 H+ + Glycerol-3-phosphate + Palmitate in the cytosol. Lysophospholipase L2 (2-acylglycerophosphotidate, n-C16:0) (EC 3.1.1.5), encoded by AR456_RS00760.
- Glycerol-3-phosphate + Myristoyl-ACP -> ACP + 1-tetradecanoyl-sn-glycerol 3-phosphate in the cytosol. glycerol-3-phosphate acyltransferase (C14:0) (EC 2.3.1.15), encoded by AR456_RS03770 or (AR456_RS04475 and AR456_RS07650).
- H+ + Myristoyl-ACP + 1-tetradecanoyl-sn-glycerol 3-phosphate -> ACP + 1,2-ditetradecanoyl-sn-glycerol 3-phosphate in the cytosol. 1-tetradecanoyl-sn-glycerol 3-phosphate O-acyltransferase (n-C14:0) (EC 2.3.1.51), encoded by AR456_RS20400 and AR456_RS01915.
- CTP + 1,2-ditetradecanoyl-sn-glycerol 3-phosphate <-> PPi + H+ + CDP-1,2-ditetradecanoylglycerol in the cytosol. CDP-diacylglycerol synthetase (n-C14:0) (EC 2.7.7.41), encoded by AR456_RS20395 and AR456_RS02805.
- L-Serine + CDP-1,2-ditetradecanoylglycerol -> CMP + 2 H+ + phosphatidylserine ditetradecanoyl in the cytosol. Phosphatidylserine syntase (n-C14:0) (EC 2.7.8.8), encoded by AR456_RS02480.
- 2 H+ + phosphatidylserine ditetradecanoyl <-> CO2 + phosphatidylethanolamine ditetradecanoyl in the cytosol. Phosphatidylserine decarboxylase (n-C14:0) (EC 4.1.1.65), encoded by AR456_RS05150.
- Glycerol-3-phosphate + CDP-1,2-ditetradecanoylglycerol <-> CMP + Phosphatidylglycerophosphate ditetradecanoyl in the cytosol. Phosphatidylglycerol synthase (n-C14:0) (EC 2.7.8.5), encoded by AR456_RS14380 and AR456_RS08870.
- H2O + Phosphatidylglycerophosphate ditetradecanoyl -> Phosphate + H+ + Phosphatidylglycerol ditetradecanoyl in the cytosol. phosphatidylglycerol phosphate phosphatase (n-C14:0) (EC 3.1.3.27), encoded by AR456_RS04715 and AR456_RS18080.
- ATP + 1,2-Diacyl-sn-glycerol ditetradecanoyl <-> ADP + 1,2-ditetradecanoyl-sn-glycerol 3-phosphate in the cytosol. diacylglycerol kinase (n-C14:0) (EC 2.7.1.107), encoded by AR456_RS17830.
- H2O + 1-tetradecanoyl-sn-glycerol 3-phosphate <-> H+ + Glycerol-3-phosphate + Myristic acid in the cytosol. Lysophospholipase L1 (2-acylglycerophosphotidate, n-C14:0) (periplasm) (EC 3.1.1.5), encoded by AR456_RS00760.
- 2 H+ + Glycerol-3-phosphate + Octadecenoyl-ACP -> ACP + 1-octadec-11-enoyl-sn-glycerol 3-phosphate in the cytosol. glycerol-3-phosphate acyltransferase (C18:1) (EC 2.3.1.15), encoded by AR456_RS03770 or (AR456_RS04475 and AR456_RS07650).
- H+ + Octadecenoyl-ACP + 1-octadec-11-enoyl-sn-glycerol 3-phosphate -> ACP + 1,2-dioctadec-11-enoyl-sn-glycerol 3-phosphate in the cytosol. 1-octadec-7-enoyl-sn-glycerol 3-phosphate O-acyltransferase (n-C18:1) (EC 2.3.1.51), encoded by AR456_RS20400 and AR456_RS01915.
- ATP + 1,2-Diacyl-sn-glycerol dioctadec-11-enoyl <-> ADP + 1,2-dioctadec-11-enoyl-sn-glycerol 3-phosphate in the cytosol. diacylglycerol kinase (n-C18:1) (EC 2.7.1.107), encoded by AR456_RS17830.
- CTP + 1,2-dioctadec-11-enoyl-sn-glycerol 3-phosphate <-> PPi + H+ + CDP-1,2-dioctadec-11-enoylglycerol in the cytosol. CDP-diacylglycerol synthetase (n-C18:1) (EC 2.7.7.41), encoded by AR456_RS20395 and AR456_RS02805.
- L-Serine + CDP-1,2-dioctadec-11-enoylglycerol -> CMP + 2 H+ + phosphatidylserine dioctadec-11-enoyl in the cytosol. Phosphatidylserine syntase (n-C18:1) (EC 2.7.8.8), encoded by AR456_RS02480.
- 2 H+ + phosphatidylserine dioctadec-11-enoyl <-> CO2 + phosphatidylethanolamine dioctadec-11-enoyl in the cytosol. Phosphatidylserine decarboxylase (n-C18:1) (EC 4.1.1.65), encoded by AR456_RS05150.
- Glycerol-3-phosphate + CDP-1,2-ditetradec-7-enoylglycerol <-> CMP + Phosphatidylglycerophosphate ditetradec-7-enoyl in the cytosol. Phosphatidylglycerol synthase (n-C14:1) (EC 2.7.8.5), encoded by AR456_RS14380 and AR456_RS08870.
- H2O + Phosphatidylglycerophosphate ditetradec-7-enoyl -> Phosphate + H+ + Phosphatidylglycerol ditetradec-7-enoyl in the cytosol. phosphatidylglycerol phosphate phosphatase (n-C14:1) (EC 3.1.3.27), encoded by AR456_RS04715 and AR456_RS18080.
- H2O + 2-tetradecanoyl-sn-glycerol 3-phosphate <-> 2 H+ + Glycerol-3-phosphate + Myristic acid in the cytosol. Lysophospholipase L2 (2-acylglycerophosphotidate, n-C14:0) (EC 3.1.1.5), encoded by AR456_RS00760.
- 2 H+ + Glycerol-3-phosphate + Tetradecenoyl-ACP -> ACP + 1-tetradec-7-enoyl-sn-glycerol 3-phosphate in the cytosol. glycerol-3-phosphate acyltransferase (C14:1) (EC 2.3.1.15), encoded by AR456_RS03770 or (AR456_RS04475 and AR456_RS07650).
- H2O + 1-tetradec-7-enoyl-sn-glycerol 3-phosphate -> 2 H+ + Glycerol-3-phosphate + tetradecenoate in the cytosol. Lysophospholipase L1 (2-acylglycerophosphotidate, n-C14:1) (periplasm) (EC 3.1.1.5), encoded by AR456_RS00760.
- 2 H+ + Glycerol-3-phosphate + Hexadecenoyl-ACP -> ACP + 1-hexadec-9-enoyl-sn-glycerol 3-phosphate in the cytosol. glycerol-3-phosphate acyltransferase (C16:1) (EC 2.3.1.15), encoded by AR456_RS03770 or (AR456_RS04475 and AR456_RS07650).
- H+ + Hexadecenoyl-ACP + 1-hexadec-9-enoyl-sn-glycerol 3-phosphate -> ACP + 1,2-dihexadec-9-enoyl-sn-glycerol 3-phosphate in the cytosol. 1-hexadec-7-enoyl-sn-glycerol 3-phosphate O-acyltransferase (n-C16:1) (EC 2.3.1.51), encoded by AR456_RS20400 and AR456_RS01915.
- CTP + 1,2-dihexadec-9-enoyl-sn-glycerol 3-phosphate <-> PPi + H+ + CDP-1,2-dihexadec-9-enoylglycerol in the cytosol. CDP-diacylglycerol synthetase (n-C16:1) (EC 2.7.7.41), encoded by AR456_RS20395 and AR456_RS02805.
- L-Serine + CDP-1,2-dihexadec-9-enoylglycerol -> CMP + 2 H+ + phosphatidylserine dihexadec-9-enoyl in the cytosol. Phosphatidylserine syntase (n-C16:1) (EC 2.7.8.8), encoded by AR456_RS02480.
- 2 H+ + phosphatidylserine dihexadec-9-enoyl <-> CO2 + phosphatidylethanolamine dihexadec-9enoyl in the cytosol. Phosphatidylserine decarboxylase (n-C16:1) (EC 4.1.1.65), encoded by AR456_RS05150.
- Glycerol-3-phosphate + CDP-1,2-dihexadec-9-enoylglycerol <-> CMP + Phosphatidylglycerophosphate dihexadec-9-enoyl in the cytosol. Phosphatidylglycerol synthase (n-C16:1) (EC 2.7.8.5), encoded by AR456_RS14380 and AR456_RS08870.
- H2O + Phosphatidylglycerophosphate dihexadec-9-enoyl -> Phosphate + H+ + Phosphatidylglycerol dihexadec-9-enoyl in the cytosol. phosphatidylglycerol phosphate phosphatase (n-C16:1) (EC 3.1.3.27), encoded by AR456_RS04715 and AR456_RS18080.
- ATP + 1,2-Diacyl-sn-glycerol dihexadec-9-enoyl <-> ADP + 1,2-dihexadec-9-enoyl-sn-glycerol 3-phosphate in the cytosol. diacylglycerol kinase (n-C16:1) (EC 2.7.1.107), encoded by AR456_RS17830.
- H2O + 1-hexadec-9-enoyl-sn-glycerol 3-phosphate <-> 2 H+ + Glycerol-3-phosphate + hexadecenoate in the cytosol. Lysophospholipase L1 (2-acylglycerophosphotidate, n-C16:1) (periplasm) (EC 3.1.1.5), encoded by AR456_RS00760.
- 2 H+ + Glycerol-3-phosphate + Palmitoyl-ACP -> ACP + 1-hexadecanoyl-sn-glycerol 3-phosphate in the cytosol. glycerol-3-phosphate acyltransferase (C16:0) (EC 2.3.1.15), encoded by AR456_RS03770 or (AR456_RS04475 and AR456_RS07650).
- H+ + Palmitoyl-ACP + 1-hexadecanoyl-sn-glycerol 3-phosphate -> ACP + 1,2-dihexadecanoyl-sn-glycerol 3-phosphate in the cytosol. 1-hexadecanoyl-sn-glycerol 3-phosphate O-acyltransferase (n-C16:0) (EC 2.3.1.51), encoded by AR456_RS20400 and AR456_RS01915.
- ATP + 1,2-Diacyl-sn-glycerol dihexadecanoyl <-> ADP + 1,2-dihexadecanoyl-sn-glycerol 3-phosphate in the cytosol. diacylglycerol kinase (n-C16:0) (EC 2.7.1.107), encoded by AR456_RS17830.
- CTP + 1,2-dihexadecanoyl-sn-glycerol 3-phosphate <-> PPi + H+ + CDP-1,2-dihexadecanoylglycerol in the cytosol. CDP-diacylglycerol synthetase (n-C16:0) (EC 2.7.7.41), encoded by AR456_RS20395 and AR456_RS02805.
- L-Serine + CDP-1,2-dihexadecanoylglycerol -> CMP + 2 H+ + phosphatidylserine dihexadecanoyl in the cytosol. Phosphatidylserine syntase (n-C16:0) (EC 2.7.8.8), encoded by AR456_RS02480.
- 2 H+ + phosphatidylserine dihexadecanoyl <-> CO2 + phosphatidylethanolamine dihexadecanoyl in the cytosol. Phosphatidylserine decarboxylase (n-C16:0) (EC 4.1.1.65), encoded by AR456_RS05150.
- H2O + 1-Acyl-sn-glycero-3-phosphoglycerol hexadec-9-enoyl <-> H+ + Glycerophosphoglycerol + hexadecenoate in the cytosol. Lysophospholipase L1 (2-acylglycerophosphoglycerol, n-C16:1) (periplasm) (EC 3.1.1.5), encoded by AR456_RS00760.
- H2O + Glycerophosphoglycerol -> H+ + Glycerol-3-phosphate + Glycerol in the cytosol. Glycerophosphodiester phosphodiesterase (Glycerophosphoglycerol) (EC 3.1.4.46), encoded by AR456_RS11055 and AR456_RS12815 and AR456_RS05125.
- H2O + 2-Acyl-sn-glycero-3-phosphoglycerol dodecanoyl <-> H+ + ddca + Glycerophosphoglycerol in the cytosol. Lysophospholipase L2 (2-acylglycerophosphoglycerol, n-C12:0) (EC 3.1.1.5), encoded by AR456_RS00760.
- H2O + 1-Acyl-sn-glycero-3-phosphoethanolamine dodecanoyl <-> H+ + Glycerophosphoethanolamine + ddca in the cytosol. Lysophospholipase L1 (2-acylglycerophosphoethanolamine, n-C12:0) (periplasm) (EC 3.1.1.5), encoded by AR456_RS00760.
- H2O + 2-Acyl-sn-glycero-3-phosphoethanolamine octadec-11-enoyl <-> H+ + Glycerophosphoethanolamine + octadecenoate in the cytosol. Lysophospholipase L2 (2-acylglycerophosphoethanolamine, n-C18:1) (EC 3.1.1.5), encoded by AR456_RS00760.
- H2O + 2-Acyl-sn-glycero-3-phosphoethanolamine tetradecanoyl <-> H+ + Glycerophosphoethanolamine + Myristic acid in the cytosol. Lysophospholipase L2 (2-acylglycerophosphoethanolamine, n-C14:0) (EC 3.1.1.5), encoded by AR456_RS00760.
- H2O + 2-Acyl-sn-glycero-3-phosphoethanolamine (n-C18:0) <-> H+ + Glycerophosphoethanolamine + ocdca in the cytosol. Lysophospholipase L2 (2-acylglycerophosphoethanolamine, n-C18:0) (EC 3.1.1.5), encoded by AR456_RS00760.
- H2O + 1-Acyl-sn-glycero-3-phosphoethanolamine tetradecanoyl <-> H+ + Glycerophosphoethanolamine + Myristic acid in the cytosol. Lysophospholipase L1 (2-acylglycerophosphoethanolamine, n-C14:0) (periplasm) (EC 3.1.1.5), encoded by AR456_RS00760.
- H2O + Glycerophosphoethanolamine -> H+ + Glycerol-3-phosphate + Aminoethanol in the cytosol. sn-Glycero-3-phosphoethanolamine glycerophosphohydrolase (EC 3.1.4.2, 3.1.4.46), encoded by AR456_RS11055 and AR456_RS12815 and AR456_RS05125.
- H2O + 1-Acyl-sn-glycero-3-phosphoethanolamine hexadecanoyl <-> H+ + Palmitate + Glycerophosphoethanolamine in the cytosol. Lysophospholipase L1 (2-acylglycerophosphoethanolamine, n-C16:0) (periplasm) (EC 3.1.1.5), encoded by AR456_RS00760.
- H2O + 1-Acyl-sn-glycero-3-phosphoglycerol hexadecanoyl <-> H+ + Palmitate + Glycerophosphoglycerol in the cytosol. Lysophospholipase L1 (2-acylglycerophosphoglycerol, n-C16:0) (periplasm) (EC 3.1.1.5), encoded by AR456_RS00760.
- H2O + 2-Acyl-sn-glycero-3-phosphoglycerol hexadecanoyl <-> H+ + Palmitate + Glycerophosphoglycerol in the cytosol. Lysophospholipase L2 (2-acylglycerophosphoglycerol, n-C16:0) (EC 3.1.1.5), encoded by AR456_RS00760.
- H2O + 1-Acyl-sn-glycero-3-phosphoglycerol octadecanoyl <-> H+ + ocdca + Glycerophosphoglycerol in the cytosol. Lysophospholipase L1 (2-acylglycerophosphoglycerol, n-C18:0) (periplasm) (EC 3.1.1.5), encoded by AR456_RS00760.
- H2O + 2-Acyl-sn-glycero-3-phosphoglycerol octadecanoyl <-> H+ + ocdca + Glycerophosphoglycerol in the cytosol. Lysophospholipase L2 (2-acylglycerophosphoglycerol, n-C18:0) (EC 3.1.1.5), encoded by AR456_RS00760.
- H2O + 1-Acyl-sn-glycero-3-phosphoglycerol tetradec-7-enoyl <-> H+ + Glycerophosphoglycerol + tetradecenoate in the cytosol. Lysophospholipase L1 (2-acylglycerophosphoglycerol, n-C14:1) (periplasm) (EC 3.1.1.5), encoded by AR456_RS00760.
- H2O + 2-Acyl-sn-glycero-3-phosphoglycerol tetradecanoyl <-> H+ + Glycerophosphoglycerol + Myristic acid in the cytosol. Lysophospholipase L2 (2-acylglycerophosphoglycerol, n-C14:0) (EC 3.1.1.5), encoded by AR456_RS00760.
- H2O + 2-Acyl-sn-glycero-3-phosphoglycerol octadec-11-enoyl <-> H+ + Glycerophosphoglycerol + octadecenoate in the cytosol. Lysophospholipase L2 (2-acylglycerophosphoglycerol, n-C18:1) (EC 3.1.1.5), encoded by AR456_RS00760.
- H2O + 1-Acyl-sn-glycero-3-phosphoglycerol dodecanoyl <-> H+ + ddca + Glycerophosphoglycerol in the cytosol. Lysophospholipase L1 (2-acylglycerophosphoglycerol, n-C12:0) (periplasm) (EC 3.1.1.5), encoded by AR456_RS00760.
- H2O + 1-Acyl-sn-glycero-3-phosphoglycerol tetradecanoyl <-> H+ + Glycerophosphoglycerol + Myristic acid in the cytosol. Lysophospholipase L1 (2-acylglycerophosphoglycerol, n-C14:0) (periplasm) (EC 3.1.1.5), encoded by AR456_RS00760.
- H2O + 1-Acyl-sn-glycero-3-phosphoglycerol octadec-11-enoyl <-> H+ + Glycerophosphoglycerol + octadecenoate in the cytosol. Lysophospholipase L1 (2-acylglycerophosphoglycerol, n-C18:1) (periplasm) (EC 3.1.1.5), encoded by AR456_RS00760.
- H2O + 2-Acyl-sn-glycero-3-phosphoglycerol hexadec-9-enoyl <-> H+ + Glycerophosphoglycerol + hexadecenoate in the cytosol. Lysophospholipase L2 (2-acylglycerophosphoglycerol, n-C16:1) (EC 3.1.1.5), encoded by AR456_RS00760.
- H2O + 2-Acyl-sn-glycero-3-phosphoethanolamine hexadec-9-enoyl <-> H+ + Glycerophosphoethanolamine + hexadecenoate in the cytosol. Lysophospholipase L2 (2-acylglycerophosphoethanolamine, n-C16:1) (EC 3.1.1.5), encoded by AR456_RS00760.
- H2O + 1-Acyl-sn-glycero-3-phosphoethanolamine tetradec-7-enoyl <-> H+ + Glycerophosphoethanolamine + tetradecenoate in the cytosol. Lysophospholipase L1 (2-acylglycerophosphoethanolamine, n-C14:1) (periplasm) (EC 3.1.1.5), encoded by AR456_RS00760.
- H+ + Tetradecenoyl-ACP + 1-tetradec-7-enoyl-sn-glycerol 3-phosphate -> ACP + 1,2-ditetradec-7-enoyl-sn-glycerol 3-phosphate in the cytosol. 1-tetradec-7-enoyl-sn-glycerol 3-phosphate O-acyltransferase (n-C14:1) (EC 2.3.1.51), encoded by AR456_RS20400 and AR456_RS01915.
- ATP + 1,2-Diacyl-sn-glycerol ditetradec-7-enoyl <-> ADP + 1,2-ditetradec-7-enoyl-sn-glycerol 3-phosphate in the cytosol. diacylglycerol kinase (n-C14:1) (EC 2.7.1.107), encoded by AR456_RS17830.
- CTP + 1,2-ditetradec-7-enoyl-sn-glycerol 3-phosphate <-> PPi + H+ + CDP-1,2-ditetradec-7-enoylglycerol in the cytosol. CDP-diacylglycerol synthetase (n-C14:1) (EC 2.7.7.41), encoded by AR456_RS20395 and AR456_RS02805.
- L-Serine + CDP-1,2-ditetradec-7-enoylglycerol -> CMP + 2 H+ + phosphatidylserine ditetradec-7-enoyl in the cytosol. Phosphatidylserine syntase (n-C14:1) (EC 2.7.8.8), encoded by AR456_RS02480.
- 2 H+ + phosphatidylserine ditetradec-7-enoyl <-> CO2 + phosphatidylethanolamine ditetradec-7-enoyl in the cytosol. Phosphatidylserine decarboxylase (n-C14:1) (EC 4.1.1.65), encoded by AR456_RS05150.
- 2 H+ + Octadecanoyl-ACP + 1-octadecanoyl-sn-glycerol 3-phosphate -> ACP + 1,2-dioctadecanoyl-sn-glycerol 3-phosphate in the cytosol. 1-octadecanoyl-sn-glycerol 3-phosphate O-acyltransferase (n-C18:0) (EC 2.3.1.51), encoded by AR456_RS20400 and AR456_RS01915.
- CTP + 1,2-dioctadecanoyl-sn-glycerol 3-phosphate <-> PPi + H+ + CDP-1,2-dioctadecanoylglycerol in the cytosol. CDP-diacylglycerol synthetase (n-C18:0) (EC 2.7.7.41), encoded by AR456_RS20395 and AR456_RS02805.
- L-Serine + CDP-1,2-dioctadecanoylglycerol -> CMP + 2 H+ + phosphatidylserine dioctadecanoyl in the cytosol. Phosphatidylserine syntase (n-C18:0) (EC 2.7.8.8), encoded by AR456_RS02480.
- 2 H+ + phosphatidylserine dioctadecanoyl <-> CO2 + phosphatidylethanolamine dioctadecanoyl in the cytosol. Phosphatidylserine decarboxylase (n-C18:0) (EC 4.1.1.65), encoded by AR456_RS05150.
- ATP + 1,2-Diacyl-sn-glycerol dioctadecanoyl <-> ADP + 1,2-dioctadecanoyl-sn-glycerol 3-phosphate in the cytosol. diacylglycerol kinase (n-C18:0) (EC 2.7.1.107), encoded by AR456_RS17830.
- H2O + Glycerophosphocholine -> H+ + Glycerol-3-phosphate + Choline in the cytosol. sn-Glycero-3-phosphocholine glycerophosphohydrolase (EC 3.1.4.2, 3.1.4.46), encoded by AR456_RS11055 and AR456_RS12815 and AR456_RS05125.
- H2O + 2-Acyl-sn-glycero-3-phosphoglycerol tetradec-7-enoyl -> H+ + Glycerophosphoglycerol + tetradecenoate in the cytosol. Lysophospholipase L2 (2-acylglycerophosphoglycerol, n-C14:1) (EC 3.1.1.5), encoded by AR456_RS00760.
- H2O + 2-Acyl-sn-glycero-3-phosphoethanolamine tetradec-7-enoyl -> H+ + Glycerophosphoethanolamine + tetradecenoate in the cytosol. Lysophospholipase L2 (2-acylglycerophosphoethanolamine, n-C14:1) (EC 3.1.1.5), encoded by AR456_RS00760.
- H2O + H+ + L-2-Lysophosphatidylethanolamine -> Glycerophosphoethanolamine + ocdca in the cytosol. Lysophospholipase L1 (2-acylglycerophosphoethanolamine, n-C18:0) (periplasm) (EC 3.1.1.5), encoded by AR456_RS00760.
- H2O + 2-tetradec-7-enoyl-sn-glycerol 3-phosphate -> 2 H+ + Glycerol-3-phosphate + tetradecenoate in the cytosol. Lysophospholipase L2 (2-acylglycerophosphotidate, n-C14:1) (EC 3.1.1.5), encoded by AR456_RS00760.

Genes: AR456_RS00760, AR456_RS20400, AR456_RS01915, AR456_RS17830, AR456_RS20395, AR456_RS02805, AR456_RS02480, AR456_RS11055, AR456_RS12815, AR456_RS05125, AR456_RS05150, AR456_RS04715, AR456_RS18080, AR456_RS05255, AR456_RS03770, AR456_RS04475, AR456_RS07650, AR456_RS14380, AR456_RS08870